A KEGG organism pathway
Organism: Candidatus Electronema aureum (Prokaryotes > Bacteria > Thermodesulfobacteriota > Electronema)
The steps and any description are KEGG's general ones. This genome's genes are matched to them by orthology.
Only part of this genome's gene assignments is listed here.

Reaction sequence 1 (genes listed for only part of it):
(1) D-Fructose 6-phosphate + D-Glyceraldehyde 3-phosphate <=> D-Erythrose 4-phosphate + D-Xylulose 5-phosphate. Reaction R01067.
(2) D-Erythrose 4-phosphate + D-Fructose 6-phosphate <=> Sedoheptulose 7-phosphate + D-Glyceraldehyde 3-phosphate. Sedoheptulose 7-phosphate + D-Glyceraldehyde 3-phosphate <=> D-Erythrose 4-phosphate + D-Fructose 6-phosphate (R08575, EC 2.2.1.2). Catalysed by transaldolase: fsa (LDFHOB_04090).
(3) Sedoheptulose 7-phosphate + D-Glyceraldehyde 3-phosphate <=> D-Ribose 5-phosphate + D-Xylulose 5-phosphate. Reaction R01641.
(4) D-Xylulose 5-phosphate <=> D-Ribulose 5-phosphate. D-Ribulose 5-phosphate <=> D-Xylulose 5-phosphate (R01529, EC 5.1.3.1). Catalysed by ribulose-phosphate 3-epimerase: rpe (LDFHOB_05555).
(5) D-Ribulose 5-phosphate <=> D-Ribose 5-phosphate. D-Ribose 5-phosphate <=> D-Ribulose 5-phosphate (R01056, EC 5.3.1.6). Catalysed by ribose 5-phosphate isomerase B: rpiB (LDFHOB_13940).

Reaction sequence 2 (genes listed for only part of it):
(1) beta-D-Glucose 6-phosphate => D-Glucono-1,5-lactone 6-phosphate. beta-D-Glucose 6-phosphate + NADP+ <=> D-Glucono-1,5-lactone 6-phosphate + NADPH + H+ (R02736, EC 1.1.1.363, 1.1.1.49). Catalysed by glucose-6-phosphate 1-dehydrogenase: zwf (LDFHOB_14355).
(2) D-Glucono-1,5-lactone 6-phosphate => 6-Phospho-D-gluconate. Reaction R02035.
(3) 6-Phospho-D-gluconate => 2-Dehydro-3-deoxy-6-phospho-D-gluconate. 6-Phospho-D-gluconate <=> 2-Dehydro-3-deoxy-6-phospho-D-gluconate + H2O (R02036, EC 4.2.1.12). Catalysed by phosphogluconate dehydratase: edd (LDFHOB_03330).
(4) 2-Dehydro-3-deoxy-6-phospho-D-gluconate <=> D-Glyceraldehyde 3-phosphate + Pyruvate. Reaction R05605.

Reaction sequence 3 (genes listed for only part of it):
(1) 3-Phospho-D-glycerate => 3-Phosphonooxypyruvate. 3-Phospho-D-glycerate + NAD+ <=> 3-Phosphonooxypyruvate + NADH + H+ (R01513, EC 1.1.1.95). Catalysed by D-3-phosphoglycerate dehydrogenase / 2-oxoglutarate reductase: LDFHOB_08085.
(2) 3-Phosphonooxypyruvate => O-Phospho-L-serine. O-Phospho-L-serine + 2-Oxoglutarate <=> 3-Phosphonooxypyruvate + L-Glutamate (R04173, EC 2.6.1.52). Catalysed by phosphoserine aminotransferase: serC (LDFHOB_02980).
(3) O-Phospho-L-serine => L-Serine. Reaction R00582.

Further reactions:
  Acetyl-CoA <=> Pyruvate. 2 Reduced ferredoxin + Acetyl-CoA + CO2 + 2 H+ <=> 2 Oxidized ferredoxin + Pyruvate + CoA (R01196, EC 1.2.7.1). Catalysed by pyruvate-ferredoxin/flavodoxin oxidoreductase: nifJ (LDFHOB_09800).
  Oxaloacetate <=> (S)-Malate. (S)-Malate + NAD+ <=> Oxaloacetate + NADH + H+ (R00342, EC 1.1.1.37). Catalysed by malate dehydrogenase: mdh (LDFHOB_04955).
  D-Fructose 1,6-bisphosphate => D-Fructose 6-phosphate. D-Fructose 1,6-bisphosphate + H2O <=> D-Fructose 6-phosphate + Orthophosphate (R00762, EC 3.1.3.11). Catalysed by fructose-1,6-bisphosphatase I: fbp (LDFHOB_07085).
  Acetyl-CoA <=> Pyruvate. Pyruvate + CoA + Oxidized flavodoxin <=> Acetyl-CoA + CO2 + Reduced flavodoxin (R10866, EC 1.2.8.1). Catalysed by pyruvate-ferredoxin/flavodoxin oxidoreductase: nifJ.
  D-Fructose 6-phosphate => D-Fructose 1,6-bisphosphate. ATP + D-Fructose 6-phosphate <=> ADP + D-Fructose 1,6-bisphosphate (R00756, EC 2.7.1.11). Catalysed by ATP-dependent phosphofructokinase / diphosphate-dependent phosphofructokinase: LDFHOB_05545.
  3-Phospho-D-glycerate <=> 2-Phospho-D-glycerate. 2-Phospho-D-glycerate <=> 3-Phospho-D-glycerate (R01518, EC 5.4.2.12). Catalysed by 2,3-bisphosphoglycerate-independent phosphoglycerate mutase: gpmI (LDFHOB_08005).
  beta-D-Glucose 6-phosphate => D-Glucono-1,5-lactone 6-phosphate. beta-D-Glucose 6-phosphate + NAD+ <=> D-Glucono-1,5-lactone 6-phosphate + NADH + H+ (R10907, EC 1.1.1.363). Catalysed by glucose-6-phosphate 1-dehydrogenase: zwf.
  Coenzyme M 7-mercaptoheptanoylthreonine-phosphate heterodisulfide => Coenzyme B + Coenzyme M. Coenzyme B + Coenzyme M + 2 Oxidized ferredoxin <=> Coenzyme M 7-mercaptoheptanoylthreonine-phosphate heterodisulfide + 2 Reduced ferredoxin + 2 H+ (R11931, EC 1.8.7.3). Catalysed by heterodisulfide reductase subunit A2: LDFHOB_10395.
  Coenzyme M 7-mercaptoheptanoylthreonine-phosphate heterodisulfide => Coenzyme B + Coenzyme M. Coenzyme B + Coenzyme M + 2 Coenzyme F420 + 2 Reduced ferredoxin + 2 H+ <=> Coenzyme M 7-mercaptoheptanoylthreonine-phosphate heterodisulfide + 2 Reduced coenzyme F420 + 2 Oxidized ferredoxin (R11928, EC 1.8.98.4). Catalysed by heterodisulfide reductase subunit A2: LDFHOB_10395.
  Coenzyme M 7-mercaptoheptanoylthreonine-phosphate heterodisulfide => Coenzyme B + Coenzyme M. Coenzyme B + Coenzyme M + 2 Reduced ferredoxin + 2 H+ <=> Coenzyme M 7-mercaptoheptanoylthreonine-phosphate heterodisulfide + 2 Oxidized ferredoxin + 2 Hydrogen (R11943, EC 1.8.98.5). Catalysed by heterodisulfide reductase subunit A2: LDFHOB_10395.
  Coenzyme M 7-mercaptoheptanoylthreonine-phosphate heterodisulfide => Coenzyme B + Coenzyme M. Coenzyme B + Coenzyme M + 2 Reduced ferredoxin + 2 CO2 + 2 H+ <=> Coenzyme M 7-mercaptoheptanoylthreonine-phosphate heterodisulfide + 2 Oxidized ferredoxin + 2 Formate (R11944, EC 1.8.98.6). Catalysed by heterodisulfide reductase subunit A2: LDFHOB_10395.
  Acetate => Acetyl-CoA. ATP + Acetate + CoA <=> AMP + Diphosphate + Acetyl-CoA (R00235, EC 6.2.1.1). Catalysed by acetyl-CoA synthetase: acs (LDFHOB_06410).
  Acetyl-CoA => 5-Methyl-5,6,7,8-tetrahydromethanopterin. Acetyl-CoA + 5,6,7,8-Tetrahydromethanopterin <=> CoA + 5-Methyl-5,6,7,8-tetrahydromethanopterin + CO (R09096). Catalysed by acetyl-CoA decarbonylase/synthase, CODH/ACS complex subunit gamma: acsC (LDFHOB_06865).
  CO2 <=> CO. CO + H2O + 2 Oxidized ferredoxin <=> CO2 + 2 Reduced ferredoxin + 2 H+ (R07157, EC 1.2.7.4). Catalysed by anaerobic carbon-monoxide dehydrogenase catalytic subunit: cooS (LDFHOB_06900).
  10-Formyltetrahydrofolate => 5,10-Methenyltetrahydrofolate. 5,10-Methenyltetrahydrofolate + H2O <=> 10-Formyltetrahydrofolate + H+ (R01655, EC 3.5.4.9). Catalysed by methylenetetrahydrofolate dehydrogenase (NADP+) / methenyltetrahydrofolate cyclohydrolase: folD (LDFHOB_06905).
  5,10-Methenyltetrahydrofolate => 5,10-Methylenetetrahydrofolate. 5,10-Methylenetetrahydrofolate + NADP+ <=> 5,10-Methenyltetrahydrofolate + NADPH (R01220, EC 1.5.1.5). Catalysed by methylenetetrahydrofolate dehydrogenase (NADP+) / methenyltetrahydrofolate cyclohydrolase: folD.
  5-Methyltetrahydrofolate + CO => Acetyl-CoA + Tetrahydrofolate. Tetrahydrofolate + Acetyl-CoA <=> 5-Methyltetrahydrofolate + CoA + CO (R10243, EC 2.3.1.169). Catalysed by acetyl-CoA decarbonylase/synthase, CODH/ACS complex subunit gamma: acsC; acetyl-CoA synthase: acsB (LDFHOB_06885).
  Oxaloacetate + Acetyl-CoA <=> Citrate. Citrate + CoA <=> Acetyl-CoA + H2O + Oxaloacetate (R00351, EC 2.3.3.1). Catalysed by citrate synthase: LDFHOB_11135.
  O-Acetyl-L-serine + Hydrogen sulfide => L-Cysteine. O-Acetyl-L-serine + Hydrogen sulfide <=> L-Cysteine + Acetate (R00897, EC 2.5.1.47). Catalysed by cysteine synthase: cysK (LDFHOB_11820).
  CO => Acetyl-CoA. Acetyl-CoA + Tetrahydrosarcinapterin <=> CoA + 5-Methyl-H4SPT + CO (R10219). Catalysed by acetyl-CoA decarbonylase/synthase, CODH/ACS complex subunit gamma: acsC.
  Formate => CO2. Formate + NAD+ <=> H+ + CO2 + NADH (R00519, EC 1.17.1.9). Catalysed by formate dehydrogenase major subunit: fdhF (LDFHOB_02815).

This pathway is Carbon metabolism - Candidatus Electronema aureum.
KEGG pathway eaq01200
Class: Pathway map

Modules complete in this genome:
  Cysteine biosynthesis, serine => cysteine (M00021)
  Citrate cycle, first carbon oxidation, oxaloacetate => 2-oxoglutarate (M00010)
  Pentose phosphate pathway, non-oxidative phase, fructose-6P => ribose-5P (M00007)
  Entner-Doudoroff pathway, glucose-6P => glyceraldehyde-3P + pyruvate (M00008)
  Pyruvate oxidation, pyruvate => acetyl-CoA (M00307)
